Purine metabolism in Acetobacter pasteurianus IFO 3283-26
Subsystem of Path2Models BMID000000141215, a genome-scale metabolic model of Acetobacter pasteurianus IFO 3283-26. It holds 66 reactions and 56 genes.
The model assigns no subsystems; reactions are grouped by the KEGG pathway of their KEGG reaction, so a group may be only a fragment of its pathway. Arrows are two-way because the pipeline did not curate directions.

reaction | equation | compartment | EC | gene rule | PMID
ATP:pyruvate 2-O-phosphotransferase | pyruvate + ATP <=> H(+) + ADP + phosphoenolpyruvate | intracellular | 2.7.1.40 | APA26_06160 or APA26_19610 | -
GTP:pyruvate 2-O-phosphotransferase | H(+) + pyruvate + GTP <=> H(+) + GDP(2-) + phosphoenolpyruvate | intracellular | 2.7.1.40 | APA26_06160 or APA26_19610 | -
2'-Deoxyguanosine 5'-diphosphate:oxidized-thioredoxin 2'-oxidoreductase | thioredoxin + GDP(2-) <=> thioredoxin disulfide + H2O + dGDP | intracellular | 1.17.4.1 | APA26_10600 or APA26_10610 | -
ATP:dGMP phosphotransferase | dGDP + ADP <=> ATP + dGMP(2-) | intracellular | 2.7.4.12, 2.7.4.8 | APA26_06880 | -
2'-Deoxyguanosine 5'-triphosphate diphosphohydrolase | H2O + dGTP(3-) <=> H(+) + diphosphate(3-) + dGMP(2-) | intracellular | 3.5.4.25, 3.6.1.-, 3.6.1.19, 3.6.1.23, 3.6.1.55, 3.6.1.56 | APA26_00620 | -
5-phosphoribosylamine:diphosphate phospho-alpha-D-ribosyltransferase (glutamate-amidating) | H2O + L-glutamine zwitterion + 5-phosphoribosyl diphosphate <=> diphosphate(3-) + 5-phosphonato-D-ribosylaminium(1-) + L-glutamate | intracellular | 2.4.2.14 | APA26_24520 | -
Xanthosine-5'-phosphate:L-glutamine amido-ligase (AMP-forming) | H2O + 5'-xanthylate(2-) + ATP + L-glutamine zwitterion <=> 2 H(+) + diphosphate(3-) + GMP(3-) + AMP + L-glutamate | intracellular | 6.3.4.1, 6.3.5.2 | APA26_22710 | -
5'-Phosphoribosylformylglycinamide:L-glutamine amido-ligase (ADP-forming) | H2O + ATP + L-glutamine zwitterion + N(2)-formyl-N(1)-(5-phospho-D-ribosyl)glycinamide(2-) <=> H(+) + 2-(Formamido)-N1-(5-prime-phosphoribosyl)acetamidine + ADP + L-glutamate + phosphate | intracellular | 6.3.5.3 | APA26_12020 or APA26_12030 or APA26_12050 | -
2-(Formamido)-N1-(5-phosphoribosyl)acetamidine cyclo-ligase (ADP-forming) | H(+) + ATP + 2-(Formamido)-N1-(5-prime-phosphoribosyl)acetamidine <=> H(+) + 5-amino-1-(5-phosphonato-D-ribosyl)imidazol-3-ium + ADP + phosphate | intracellular | 6.3.3.1 | APA26_08780 | -
5-amino-1-(5-phospho-D-ribosyl)imidazole:carbon-dioxide ligase (ADP-forming) | 2 H(+) + 5-carboxylatoamino-1-(5-O-phosphonato-D-ribosyl)imidazole(3-) + ADP + phosphate <=> ATP + 5-amino-1-(5-phosphonato-D-ribosyl)imidazol-3-ium + bicarbonate | intracellular | 6.3.4.18 | APA26_10480 | -
Xanthosine-5'-phosphate:ammonia ligase (AMP-forming) | 2 H(+) + diphosphate(3-) + GMP(3-) + AMP <=> NH4(+) + 5'-xanthylate(2-) + ATP | intracellular | 6.3.4.1, 6.3.5.2 | APA26_22710 | -
allantoate amidinohydrolase (decarboxylating) | 2 H(+) + H2O + allantoate <=> CO(2) + NH4(+) + (S)-2-ureidoglycine | intracellular | 3.5.3.9 | APA26_12830 | -
Urea amidohydrolase | 2 H(+) + urea + H2O <=> CO(2) + 2 NH4(+) | intracellular | 3.5.1.5 | APA26_23440 or APA26_23450 or APA26_23460 | -
2-oxo-4-hydroxy-4-carboxy-5-ureidoimidazoline decarboxylase | H(+) + 5-hydroxy-2-oxo-4-ureido-2,5-dihydro-1H-imidazole-5-carboxylate <=> CO(2) + Allantoin | intracellular | 4.1.1.-, 4.1.1.n1 | APA26_12930 | -
Guanine aminohydrolase | H(+) + H2O + guanine <=> NH4(+) + 9H-xanthine | intracellular | 3.5.4.3 | APA26_12970 | -
hypoxanthine:NAD+ oxidoreductase | H2O + hypoxanthine + NAD(+) <=> H(+) + NADH(2-) + 9H-xanthine | intracellular | 1.1.1.204, 1.17.1.4 | APA26_12890 or APA26_12900 | -
IMP:NAD+ oxidoreductase | H(+) + NADH(2-) + 5'-xanthylate(2-) <=> IMP(2-) + H2O + NAD(+) | intracellular | 1.1.1.205 | APA26_15080 | -
IMP:L-aspartate ligase (GDP-forming) | H(+) + IMP(2-) + L-aspartate(1-) + GTP <=> 2 H(+) + GDP(2-) + N(6)-(1,2-dicarboxylatoethyl)-AMP(4-) + phosphate | intracellular | 6.3.4.4 | APA26_03160 | -
N6-(1,2-dicarboxyethyl)AMP AMP-lyase (fumarate-forming) | AMP + fumarate(2-) <=> N(6)-(1,2-dicarboxylatoethyl)-AMP(4-) | intracellular | 4.3.2.2 | APA26_12070 | -
ATP:GMP phosphotransferase | H(+) + GMP(3-) + ATP <=> GDP(2-) + ADP | intracellular | 2.7.4.8 | APA26_06880 | -
polyribonucleotide:phosphate guanylyltransferase | A 3'-phosphopolynucleotide + phosphate <=> GDP(2-) + A 3'-phosphopolynucleotide | intracellular | 2.7.7.8 | APA26_24350 | -
polyribonucleotide:phosphate adenylyltransferase | A 3'-phosphopolynucleotide + phosphate <=> A 3'-phosphopolynucleotide + ADP | intracellular | 2.7.7.8 | APA26_24350 | -
ATP:polynucleotide adenylyltransferase | ATP + A 3'-phosphopolynucleotide <=> diphosphate(3-) + A 3'-phosphopolynucleotide | intracellular | 2.7.7.19, 2.7.7.48, 2.7.7.6 | APA26_06440 or APA26_09270 or APA26_09280 or APA26_09552 | -
GTP:RNA guanylyltransferase (DNA-directed) | A 3'-phosphopolynucleotide + GTP <=> diphosphate(3-) + A 3'-phosphopolynucleotide | intracellular | 2.7.7.48, 2.7.7.6 | APA26_06440 or APA26_09270 or APA26_09280 or APA26_09552 | -
Deoxyadenosine 5'-triphosphate:DNA deoxynucleotidyltransferase (DNA-directed) | diphosphate(3-) + DNA <=> dATP + DNA | intracellular | 2.7.7.7 | APA26_00520 or APA26_07220 or APA26_08710 or APA26_11460 or APA26_12310 or APA26_19490 or APA26_21430 or APA26_25500 | -
ATP:dADP phosphotransferase | ATP + dADP <=> dATP + ADP | intracellular | 2.7.4.6 | APA26_19610 or APA26_06160 | -
dATP:pyruvate 2-O-phosphotransferase | pyruvate + dATP <=> H(+) + dADP + phosphoenolpyruvate | intracellular | 2.7.1.40 | APA26_06160 or APA26_19610 | -
2'-Deoxyadenosine 5'-diphosphate:oxidized-thioredoxin 2'-oxidoreductase | thioredoxin + ADP <=> thioredoxin disulfide + H2O + dADP | intracellular | 1.17.4.1 | APA26_10600 or APA26_10610 | -
ATP:dAMP phosphotransferase | dADP + ADP <=> ATP + dAMP | intracellular | 2.7.4.11, 2.7.4.3 | APA26_09520 | -
dGTP:pyruvate 2-O-phosphotransferase | pyruvate + dGTP(3-) <=> H(+) + dGDP + phosphoenolpyruvate | intracellular | 2.7.1.40 | APA26_06160 or APA26_19610 | -
ATP:dGDP phosphotransferase | H(+) + ATP + dGDP <=> dGTP(3-) + ADP | intracellular | 2.7.4.6 | APA26_19610 or APA26_06160 | -
Deoxyguanosine 5'-triphosphate:DNA deoxynucleotidyltransferase (DNA-directed) | diphosphate(3-) + DNA <=> dGTP(3-) + DNA | intracellular | 2.7.7.7 | APA26_00520 or APA26_07220 or APA26_08710 or APA26_11460 or APA26_12310 or APA26_19490 or APA26_21430 or APA26_25500 | -
dGTP triphosphohydrolase | H2O + dGTP(3-) <=> H(+) + triphosphate(4-) + 2'-deoxyguanosine | intracellular | 3.1.5.1 | APA26_21190 | -
AMP:diphosphate phospho-D-ribosyltransferase | adenine + 5-phosphoribosyl diphosphate <=> diphosphate(3-) + AMP | intracellular | 2.4.2.7, 2.4.2.8 | APA26_00820 | -
ATP:sulfate adenylyltransferase | H(+) + ATP + sulfate <=> diphosphate(3-) + adenosine 5'-phosphosulfate | intracellular | 2.7.7.4 | APA26_11620 or APA26_11630 | -
ATP:adenylylsulfate 3'-phosphotransferase | H(+) + 3'-phosphoadenosine-5'-phosphosulfate + ADP <=> adenosine 5'-phosphosulfate + ATP | intracellular | 2.7.1.25 | APA26_11630 or APA26_07200 | -
Inosine 5'-triphosphate pyrophosphohydrolase | H2O + ITP(3-) <=> H(+) + diphosphate(3-) + IMP(2-) | intracellular | 3.6.1.-, 3.6.1.19, 3.6.1.8 | APA26_03320 or APA26_00620 | -
IMP 1,2-hydrolase (decyclizing) | IMP(2-) + H2O <=> 5-formamido-1-(5-phospho-D-ribosyl)imidazole-4-carboxamide(2-) | intracellular | 2.1.2.3, 3.5.4.10 | APA26_02950 | -
10-Formyltetrahydrofolate:5'-phosphoribosyl-5-amino-4-imidazolecarboxamide formyltransferase | 10-formyltetrahydrofolate(2-) + 5-amino-1-(5-phospho-D-ribosyl)imidazole-4-carboxamide(2-) <=> 5-formamido-1-(5-phospho-D-ribosyl)imidazole-4-carboxamide(2-) + (6S)-5,6,7,8-tetrahydrofolate | intracellular | 2.1.2.3 | APA26_02950 or APA26_08770 | -
5-formaminoimidazole-4-carboxamide-1-beta-D-ribofuranosyl 5'-monophosphate synthetase | ATP + 5-amino-1-(5-phospho-D-ribosyl)imidazole-4-carboxamide(2-) + formate <=> 5-formamido-1-(5-phospho-D-ribosyl)imidazole-4-carboxamide(2-) + ADP + phosphate | intracellular | 6.3.4.- | APA26_02950 | -
10-Formyltetrahydrofolate:5'-phosphoribosylglycinamide formyltransferase | H(+) + N(2)-formyl-N(1)-(5-phospho-D-ribosyl)glycinamide(2-) + (6S)-5,6,7,8-tetrahydrofolate <=> 10-formyltetrahydrofolate(2-) + N(1)-(5-phospho-D-ribosyl)glycinamide(1-) | intracellular | 2.1.2.2 | APA26_08770 or APA26_02950 | -
5-Phospho-D-ribosylamine:glycine ligase (ADP-forming) | H(+) + N(1)-(5-phospho-D-ribosyl)glycinamide(1-) + ADP + phosphate <=> glycine + ATP + 5-phosphonato-D-ribosylaminium(1-) | intracellular | 6.3.4.13 | APA26_00190 | -
GTP diphosphohydrolase (diphosphate-forming) | H2O + GTP <=> H(+) + diphosphate(3-) + GMP(3-) | intracellular | 3.5.4.25, 3.6.1.19, 3.6.1.55, 3.6.1.8, 3.6.1.9 | APA26_03320 or APA26_00620 | -
GMP:diphosphate 5-phospho-alpha-D-ribosyltransferase | guanine + 5-phosphoribosyl diphosphate <=> diphosphate(3-) + GMP(3-) | intracellular | 2.4.2.22, 2.4.2.7, 2.4.2.8 | APA26_17640 or APA26_00820 | -
XTP pyrophosphohydrolase | H(+) + diphosphate(3-) + 5'-xanthylate(2-) <=> XTP(3-) + H2O | intracellular | 3.6.1.-, 3.6.1.19 | APA26_00620 | -
XMP:pyrophosphate phosphoribosyltransferase | 9H-xanthine + 5-phosphoribosyl diphosphate <=> diphosphate(3-) + 5'-xanthylate(2-) | intracellular | 2.4.2.22, 2.4.2.8 | APA26_17640 | -
ATP diphosphohydrolase (diphosphate-forming) | H2O + ATP <=> H(+) + diphosphate(3-) + AMP | intracellular | 3.6.1.8, 6.5.1.1, 6.5.1.3 | APA26_03320 | -
2'-Deoxyinosine-5'-triphosphate pyrophosphohydrolase | dITP + H2O <=> H(+) + diphosphate(3-) + dIMP | intracellular | 3.6.1.-, 3.6.1.19 | APA26_00620 | -
1-(5'-Phosphoribosyl)-5-amino-4-imidazolecarboxamide:pyrophosphate phosphoribosyltransferase | 5-phosphoribosyl diphosphate + 5-amino-4-imidazolecarboxyamide <=> diphosphate(3-) + 5-amino-1-(5-phospho-D-ribosyl)imidazole-4-carboxamide(2-) | intracellular | 2.4.2.7 | APA26_00820 | -
1-(5'-Phosphoribosyl)-5-amino-4-(N-succinocarboxamide)-imidazole AMP-lyase | (2S)-2-[5-amino-1-(5-O-phosphonato-beta-D-ribosyl)imidazole-4-carboxamido]succinate <=> 5-amino-1-(5-phospho-D-ribosyl)imidazole-4-carboxamide(2-) + fumarate(2-) | intracellular | 4.3.2.2 | APA26_12070 | -
ATP:GDP phosphotransferase | H(+) + GTP + ADP <=> ATP + GDP(2-) | intracellular | 2.7.4.6, 2.7.4.8 | APA26_19610 or APA26_06160 | -
xanthine:NAD+ oxidoreductase | H(+) + NADH(2-) + 7,9-dihydro-1H-purine-2,6,8(3H)-trione <=> 9H-xanthine + H2O + NAD(+) | intracellular | 1.1.1.204, 1.17.1.4 | APA26_12890 or APA26_12900 | -
Hypoxanthine:oxygen oxidoreductase | H2O + hypoxanthine + dioxygen <=> 9H-xanthine + hydrogen peroxide | intracellular | 1.17.1.4, 1.17.3.2, 1.2.3.11 | APA26_12890 or APA26_12900 | -
Xanthine:oxygen oxidoreductase | hydrogen peroxide + 7,9-dihydro-1H-purine-2,6,8(3H)-trione <=> 9H-xanthine + H2O + dioxygen | intracellular | 1.17.3.2 | APA26_12890 or APA26_12900 | -
ATP:D-ribose-5-phosphate diphosphotransferase | H(+) + AMP + 5-phosphoribosyl diphosphate <=> ATP + D-ribose 5-phosphate | intracellular | 2.7.6.1 | APA26_04120 | -
D-Ribose 1,5-phosphomutase | alpha-D-ribose 1-phosphate(2-) <=> D-ribose 5-phosphate | intracellular | 5.4.2.2, 5.4.2.7 | APA26_15810 | -
1-(5-Phosphoribosyl)-5-amino-4-carboxyimidazole:L-aspartate ligase (ADP-forming) | H(+) + (2S)-2-[5-amino-1-(5-O-phosphonato-beta-D-ribosyl)imidazole-4-carboxamido]succinate + ADP + phosphate <=> ATP + L-aspartate(1-) + 5-amino-1-(5-phosphonato-D-ribosyl)imidazole-4-carboxylate | intracellular | 6.3.2.6 | APA26_12060 | -
5-carboxyamino-1-(5-phospho-D-ribosyl)imidazole carboxymutase | 5-amino-1-(5-phosphonato-D-ribosyl)imidazole-4-carboxylate <=> 5-carboxylatoamino-1-(5-O-phosphonato-D-ribosyl)imidazole(3-) | intracellular | 5.4.99.18 | APA26_10490 | -
ATP:ADP phosphatransferase | ATP + ADP <=> ATP + ADP | intracellular | 2.4.2.12, 2.7.4.6, 3.6.4.10 | APA26_19610 or APA26_06160 | -
ATP:AMP phosphotransferase | AMP + ATP <=> 2 ADP | intracellular | 2.7.4.3 | APA26_09520 | -
ATP:IDP phosphotransferase | H(+) + ATP + IDP <=> ITP(3-) + ADP | intracellular | 2.7.4.6 | APA26_19610 | -
5-hydroxyisourate amidohydrolase | H(+) + 5-hydroxy-2-oxo-4-ureido-2,5-dihydro-1H-imidazole-5-carboxylate <=> 5-hydroxyisouric acid + H2O | intracellular | 3.5.2.17 | APA26_12920 | -
guanosine 3'-diphosphate 5'-triphosphate 5'-phosphohydrolase | 2 H(+) + guanosine 3',5'-bis(diphosphate) + phosphate <=> H(+) + guanosine 3'-diphosphate 5'-triphosphate + H2O | intracellular | 3.6.1.11, 3.6.1.40 | APA26_08810 or APA26_14880 | -
ATP:GTP 3'-diphosphotransferase | H(+) + AMP + guanosine 3'-diphosphate 5'-triphosphate <=> ATP + GTP | intracellular | 2.7.6.5 | APA26_06450 | -
ATP phosphohydrolase | H2O + ATP <=> H(+) + ADP + phosphate | intracellular | 3.6.3.6 | APA26_03320 | -
ATP:dIDP phosphotransferase | dIDP + ATP <=> dITP + ADP | intracellular | 2.7.4.6 | APA26_19610 | -